KBase model GCF_002073715.2: Porphyrin and chlorophyll metabolism
Organism: Neisseria mucosa
21 reactions and 12 genes.
The model file names no subsystems; reactions are grouped by the subsystem or pathway that their identifiers have in BiGG, VMH, KEGG or MetaCyc, so a group may be only a fragment of its pathway.

1. Uroporphyrinogen I carboxy-lyase (rxn03384_c0), EC 4.1.1.37
   4 H+ + UroporphyrinogenI <=> 4 CO2 + CoproporphyrinogenI  (cytosol)
   Genes: A6J88_RS26295

2. ATP:cob(I)yrinic acid-a,c-diamide Cobeta-adenosyltransferase (rxn03535_c0), EC 2.5.1.17
   ATP + H+ + Cob(I)yrinate diamide <=> Triphosphate + Adenosyl cobyrinate diamide  (cytosol)
   Genes: A6J88_RS15515

3. ATP:cobinamide Cobeta-adenosyltransferase (rxn05029_c0), EC 2.5.1.17
   ATP + H+ + Cobinamide <=> Triphosphate + Adenosyl cobinamide  (cytosol)
   Genes: A6J88_RS15515

4. Adenosyl cobinamide kinase (rxn03536_c0), EC 2.7.1.156
   ATP + Adenosyl cobinamide => ADP + H+ + Adenosyl cobinamide phosphate  (cytosol)

5. Adenosyl cobinamide phosphate guanyltransferase (rxn03537_c0), EC 2.7.7.62
   GTP + Adenosyl cobinamide phosphate => PPi + H+ + Adenosylcobinamide-GDP  (cytosol)

6. Adenosylcobalamin 5'-phosphate synthase (rxn03538_c0), EC 2.7.8.26
   alpha-Ribazole + Adenosylcobinamide-GDP => H+ + GMP + Calomide  (cytosol)

7. 5-aminolevulinate hydro-lyase (adding 5-aminolevulinate and cyclizing; porphobilinogen-forming) (rxn00029_c0), EC 4.2.1.24
   2 5-Aminolevulinate => 2 H2O + H+ + Porphobilinogen  (cytosol)
   Genes: A6J88_RS22520

8. porphobilinogen:(4-[2-carboxyethyl]-3-[carboxymethyl]pyrrol-2-yl)methyltransferase (hydrolysing) (rxn00060_c0), EC 2.5.1.61, 4.3.1.8
   H2O + 4 Porphobilinogen => 4 NH3 + Hydroxymethylbilane  (cytosol)
   Genes: A6J88_RS14560

9. Hydroxymethylbilane hydro-lyase(cyclizing) (rxn02264_c0), EC 4.2.1.75
   Hydroxymethylbilane <=> H2O + UroporphyrinogenIII  (cytosol)
   Genes: A6J88_RS26315

10. Uroporphyrinogen-III carboxy-lyase (rxn02288_c0), EC 4.1.1.37
   4 H+ + UroporphyrinogenIII <=> 4 CO2 + CoproporphyrinogenIII  (cytosol)
   Genes: A6J88_RS26295

11. coproporphyrinogen-III:S-adenosyl-L-methionine oxidoreductase(decarboxylating) (rxn04704_c0), EC 1.3.98.3, 1.3.99.22
   2 S-Adenosyl-L-methionine + CoproporphyrinogenIII <=> 2 CO2 + 2 L-Methionine + ProtoporphyrinogenIX + 2 5'-Deoxyadenosine  (cytosol)
   Genes: A6J88_RS27420

12. Coproporphyrinogen:oxygen oxidoreductase(decarboxylating) (rxn02303_c0), EC 1.3.3.3
   O2 + 2 H+ + CoproporphyrinogenIII <=> 2 H2O + 2 CO2 + ProtoporphyrinogenIX  (cytosol)
   Genes: A6J88_RS26100

13. Protoporphyrinogen-IX:oxygen oxidoreductase (rxn02304_c0), EC 1.3.3.4
   3 O2 + 2 ProtoporphyrinogenIX => 6 H2O + 2 Protoporphyrin  (cytosol)

14. protoheme ferro-lyase (protoporphyrin-forming) (rxn00224_c0), EC 4.99.1.1
   Protoporphyrin + Fe2+ <=> Heme + 2 H+  (cytosol)
   Genes: A6J88_RS20670

15. (S)-4-Amino-5-oxopentanoate 4,5-aminomutase (rxn01629_c0), EC 5.4.3.8
   5-Aminolevulinate <=> L-Glutamate1-semialdehyde  (cytosol)
   Genes: A6J88_RS15720

16. L-glutamate-semialdehyde: NADP+ oxidoreductase(L-glutamyl-tRNA(Glu)-forming) (rxn06591_c0), EC 1.2.1.70
   NADPH + H+ + L-Glutamyl-tRNA-Glu <=> NADP + L-Glutamate1-semialdehyde + tRNA-Glu  (cytosol)
   Genes: A6J88_RS22910

17. L-Glutamate:tRNA(Glu) ligase (AMP-forming) (rxn06937_c0), EC 6.1.1.17, 6.1.1.24
   ATP + L-Glutamate + tRNA-Glu => PPi + AMP + H+ + L-Glutamyl-tRNA-Glu  (cytosol)
   Genes: A6J88_RS17195

18. S-Adenosyl-L-methionine:uroporphyrin-III C-methyltransferase (rxn02056_c0), EC 4.99.1.4
   2 H+ + Siroheme <=> Sirohydrochlorin + Fe2+  (cytosol)
   Genes: A6J88_RS25655

19. Nicotinate-nucleotide:dimethylbenzimidazole phospho-D-ribosyltransferase (rxn02897_c0), EC 2.4.2.21
   Nicotinate ribonucleotide + Dimethylbenzimidazole => H+ + Niacin + alpha-Ribazole 5'-phosphate  (cytosol)

20. alpha-ribazole 5-phosphate phosphatase (rxn03150_c0), EC 3.1.3.73
   H2O + alpha-Ribazole 5'-phosphate => Phosphate + alpha-Ribazole  (cytosol)

21. S-Adenosyl-L-methionine:uroporphyrin-III C-methyltransferase (rxn02774_c0), EC 1.3.1.76
   NAD + Precorrin 2 => NADH + 2 H+ + Sirohydrochlorin  (cytosol)

Genes: A6J88_RS26295, A6J88_RS14560, A6J88_RS26315, A6J88_RS15515, A6J88_RS17195, A6J88_RS22520, A6J88_RS15720, A6J88_RS27420, A6J88_RS26100, A6J88_RS25655, A6J88_RS22910, A6J88_RS20670